Pathway: Nucleotide metabolism - Acinetobacter haemolyticus
KEGG pathway ahl01232
Organism: Acinetobacter haemolyticus (Prokaryotes > Bacteria > other Gammaproteobacteria > Acinetobacter)
Projected from a reference pathway through KEGG orthologs, so not all of it need apply to this organism.
Class: Pathway map

[Deoxyribonucleotide biosynthesis, ADP/GDP/CDP/UDP => dATP/dGTP/dCTP/dUTP (module M00053, complete in this genome)]
1. ADP => dADP. dADP + Thioredoxin disulfide + H2O <=> Thioredoxin + ADP (R02017, EC 1.17.4.1). Catalysed by ribonucleoside-diphosphate reductase alpha chain: AHTJS_12615; ribonucleoside-diphosphate reductase beta chain: AHTJS_12625.
2. dADP <=> dATP. ATP + dADP <=> ADP + dATP (R01137, EC 2.7.4.6). Catalysed by nucleoside-diphosphate kinase: AHTJS_02790.
3. New starting compound: GDP => dGDP. dGDP + Thioredoxin disulfide + H2O <=> GDP + Thioredoxin (R02019, EC 1.17.4.1). Catalysed by ribonucleoside-diphosphate reductase alpha chain: AHTJS_12615; ribonucleoside-diphosphate reductase beta chain: AHTJS_12625.
4. dGDP <=> dGTP. ATP + dGDP <=> ADP + dGTP (R01857, EC 2.7.4.6). Catalysed by nucleoside-diphosphate kinase: AHTJS_02790.
5. New starting compound: CDP => dCDP. dCDP + Thioredoxin disulfide + H2O <=> Thioredoxin + CDP (R02024, EC 1.17.4.1). Catalysed by ribonucleoside-diphosphate reductase alpha chain: AHTJS_12615; ribonucleoside-diphosphate reductase beta chain: AHTJS_12625.
6. dCDP <=> dCTP. ATP + dCDP <=> ADP + dCTP (R02326, EC 2.7.4.6). Catalysed by nucleoside-diphosphate kinase: AHTJS_02790.
7. New starting compound: UDP <=> dUDP. dUDP + Thioredoxin disulfide + H2O <=> Thioredoxin + UDP (R02018, EC 1.17.4.1). Catalysed by ribonucleoside-diphosphate reductase alpha chain: AHTJS_12615; ribonucleoside-diphosphate reductase beta chain: AHTJS_12625.
8. dUDP <=> dUTP. ATP + dUDP <=> ADP + dUTP (R02331, EC 2.7.4.6). Catalysed by nucleoside-diphosphate kinase: AHTJS_02790.

[Pyrimidine deoxyribonucleotide biosynthesis, UDP => dTTP (module M00938, complete in this genome)]
1. UDP <=> dUDP. Reaction R02018 (AHTJS_12615, AHTJS_12625), as in step 7 of module M00053.
2. dUDP <=> dUTP. Reaction R02331 (AHTJS_02790), as in step 8 of module M00053.
3. dUTP => dUMP. dUTP + H2O <=> dUMP + Diphosphate (R02100, EC 3.6.1.23). Catalysed by dUTP diphosphatase: AHTJS_11895.
4. dUMP => dTMP. dUMP + 5,10-Methylenetetrahydrofolate <=> Dihydrofolate + dTMP (R02101, EC 2.1.1.45). Catalysed by thymidylate synthase: AHTJS_14135.
5. dTMP => dTDP. ATP + dTMP <=> ADP + dTDP (R02094, EC 2.7.4.9). Catalysed by dTMP kinase: AHTJS_04855.
6. dTDP <=> dTTP. ATP + dTDP <=> ADP + dTTP (R02093, EC 2.7.4.6). Catalysed by nucleoside-diphosphate kinase: AHTJS_02790.

[Guanine ribonucleotide biosynthesis, IMP => GDP,GTP (module M00050, complete in this genome)]
1. IMP => Xanthosine 5'-phosphate. IMP + NAD+ + H2O <=> Xanthosine 5'-phosphate + NADH + H+ (R01130, EC 1.1.1.205). Catalysed by IMP dehydrogenase: AHTJS_00790.
2. Xanthosine 5'-phosphate => GMP. ATP + Xanthosine 5'-phosphate + Ammonia <=> AMP + Diphosphate + GMP (R01230, EC 6.3.5.2). Catalysed by GMP synthase (glutamine-hydrolysing): AHTJS_09680, AHTJS_16155. Alternatively: ATP + Xanthosine 5'-phosphate + L-Glutamine + H2O <=> AMP + Diphosphate + GMP + L-Glutamate (R01231, EC 6.3.5.2). Catalysed by GMP synthase (glutamine-hydrolysing): AHTJS_09680, AHTJS_16155.
3. GMP <=> GDP. ATP + GMP <=> ADP + GDP (R00332, EC 2.7.4.8). Catalysed by guanylate kinase: AHTJS_01585.
4. GDP <=> GTP. ATP + GDP <=> ADP + GTP (R00330, EC 2.7.4.6). Catalysed by nucleoside-diphosphate kinase: AHTJS_02790.

[Pyrimidine ribonucleotide biosynthesis, UMP => UDP/UTP,CDP/CTP (module M00052, complete in this genome)]
1. UMP <=> UDP. ATP + UMP <=> ADP + UDP (R00158, EC 2.7.4.22). Catalysed by uridylate kinase: AHTJS_07400.
2. UDP <=> UTP. ATP + UDP <=> ADP + UTP (R00156, EC 2.7.4.6). Catalysed by nucleoside-diphosphate kinase: AHTJS_02790.
3. UTP => CTP. ATP + UTP + Ammonia <=> ADP + Orthophosphate + CTP (R00571, EC 6.3.4.2). Catalysed by CTP synthase: AHTJS_08285. Alternatively: ATP + UTP + L-Glutamine + H2O <=> ADP + Orthophosphate + CTP + L-Glutamate (R00573, EC 6.3.4.2). Catalysed by CTP synthase: AHTJS_08285.
4. CTP <=> CDP. ATP + CDP <=> ADP + CTP (R00570, EC 2.7.4.6). Catalysed by nucleoside-diphosphate kinase: AHTJS_02790.

[Adenine ribonucleotide biosynthesis, IMP => ADP,ATP (module M00049, complete in this genome)]
1. IMP => N6-(1,2-Dicarboxyethyl)-AMP. GTP + IMP + L-Aspartate <=> GDP + Orthophosphate + N6-(1,2-Dicarboxyethyl)-AMP (R01135, EC 6.3.4.4). Catalysed by adenylosuccinate synthase: AHTJS_09890.
2. N6-(1,2-Dicarboxyethyl)-AMP => AMP. N6-(1,2-Dicarboxyethyl)-AMP <=> Fumarate + AMP (R01083, EC 4.3.2.2). Catalysed by adenylosuccinate lyase: AHTJS_05530.
3. AMP <=> ADP. ATP + AMP <=> 2 ADP (R00127, EC 2.7.4.3). Catalysed by adenylate kinase: AHTJS_10925.
4. ADP <=> ATP. ATP + NDP <=> ADP + Nucleoside triphosphate (R00331, EC 2.7.4.6). Catalysed by nucleoside-diphosphate kinase: AHTJS_02790.

[Adenine ribonucleotide degradation, AMP => Urate (module M00958, partly present)]
1. AMP => IMP. Reaction R00181. No gene is listed for this step.
2. IMP => Inosine. IMP + H2O <=> Inosine + Orthophosphate (R01126, EC 3.1.3.5, 3.1.3.-). Catalysed by 5'-nucleotidase: AHTJS_03085; 5'/3'-nucleotidase: AHTJS_05580; GMP/IMP 5'-nucleotidase: AHTJS_06745.
3. From the substrate of step 1: AMP => Adenosine. AMP + H2O <=> Adenosine + Orthophosphate (R00183, EC 3.1.3.5). Catalysed by 5'-nucleotidase: AHTJS_03085; 5'/3'-nucleotidase: AHTJS_05580.
4. Adenosine => Inosine. Adenosine + H2O <=> Inosine + Ammonia (R01560, EC 3.5.4.4). Catalysed by purine-nucleoside/S-methyl-5'-thioadenosine phosphorylase / adenosine deaminase: AHTJS_12075.
5. Inosine <=> Hypoxanthine. Inosine + Orthophosphate <=> Hypoxanthine + alpha-D-Ribose 1-phosphate (R01863, EC 2.4.2.1). Catalysed by purine-nucleoside/S-methyl-5'-thioadenosine phosphorylase / adenosine deaminase: AHTJS_12075; purine/pyrimidine-nucleoside phosphorylase: AHTJS_14885.
6. Hypoxanthine => Xanthine. Reaction R01768 or R01769. No gene is listed for this step.
7. Xanthine => Urate. Reaction R02103 or R02107. No gene is listed for this step.

[Guanine ribonucleotide degradation, GMP => Urate (module M00959, partly present)]
1. GMP => Guanosine. GMP + H2O <=> Guanosine + Orthophosphate (R01227, EC 3.1.3.5, 3.1.3.-). Catalysed by 5'-nucleotidase: AHTJS_03085; 5'/3'-nucleotidase: AHTJS_05580; GMP/IMP 5'-nucleotidase: AHTJS_06745.
2. Guanosine <=> Guanine. Guanosine + Orthophosphate <=> Guanine + alpha-D-Ribose 1-phosphate (R02147, EC 2.4.2.1). Catalysed by purine-nucleoside/S-methyl-5'-thioadenosine phosphorylase / adenosine deaminase: AHTJS_12075; purine/pyrimidine-nucleoside phosphorylase: AHTJS_14885.
3. Guanine => Xanthine. Guanine + H2O <=> Xanthine + Ammonia (R01676, EC 3.5.4.3). Catalysed by guanine deaminase: AHTJS_16815.
4. Xanthine => Urate. Reaction R02103 or R02107. No gene is listed for this step.

[Further reactions]
  Adenine => Hypoxanthine. Adenine + H2O <=> Hypoxanthine + Ammonia (R01244, EC 3.5.4.2). Catalysed by adenine deaminase: AHTJS_09940.
  Hypoxanthine => IMP. IMP + Diphosphate <=> Hypoxanthine + 5-Phospho-alpha-D-ribose 1-diphosphate (R01132, EC 2.4.2.8). Catalysed by hypoxanthine phosphoribosyltransferase: AHTJS_16820.
  dGTP => Deoxyguanosine. dGTP + H2O <=> Deoxyguanosine + Triphosphate (R01856, EC 3.1.5.1). Catalysed by dGTPase: AHTJS_04680.
  dGMP => Deoxyguanosine. dGMP + H2O <=> Deoxyguanosine + Orthophosphate (R01968, EC 3.1.3.5). Catalysed by 5'-nucleotidase: AHTJS_03085; 5'/3'-nucleotidase: AHTJS_05580.
  Guanine => GMP. GMP + Diphosphate <=> Guanine + 5-Phospho-alpha-D-ribose 1-diphosphate (R01229, EC 2.4.2.8). Catalysed by hypoxanthine phosphoribosyltransferase: AHTJS_16820.
  dGMP <=> dGDP. ATP + dGMP <=> ADP + dGDP (R02090, EC 2.7.4.8). Catalysed by guanylate kinase: AHTJS_01585.
  Uracil => UMP. UMP + Diphosphate <=> Uracil + 5-Phospho-alpha-D-ribose 1-diphosphate (R00966, EC 2.4.2.9). Catalysed by uracil phosphoribosyltransferase: AHTJS_12525.
  UMP => Uridine. UMP + H2O <=> Uridine + Orthophosphate (R00963, EC 3.1.3.5). Catalysed by 5'-nucleotidase: AHTJS_03085; 5'/3'-nucleotidase: AHTJS_05580.
  Uridine <=> Uracil. Uridine + Orthophosphate <=> Uracil + alpha-D-Ribose 1-phosphate (R01876, EC 2.4.2.2). Catalysed by purine/pyrimidine-nucleoside phosphorylase: AHTJS_14885.
  CMP => Cytidine. CMP + H2O <=> Cytidine + Orthophosphate (R00511, EC 3.1.3.5). Catalysed by 5'-nucleotidase: AHTJS_03085; 5'/3'-nucleotidase: AHTJS_05580.
  CMP <=> CDP. ATP + CMP <=> ADP + CDP (R00512, EC 2.7.4.25). Catalysed by CMP/dCMP kinase: AHTJS_08635.
  Cytidine <=> Cytosine. Cytidine + Orthophosphate <=> Cytosine + alpha-D-Ribose 1-phosphate (R02296, EC 2.4.2.2). Catalysed by purine/pyrimidine-nucleoside phosphorylase: AHTJS_14885.
  dUMP => dUDP. ATP + dUMP <=> ADP + dUDP (R02098, EC 2.7.4.9). Catalysed by dTMP kinase: AHTJS_04855.
  dUMP => Deoxyuridine. dUMP + H2O <=> Deoxyuridine + Orthophosphate (R02102, EC 3.1.3.5). Catalysed by 5'-nucleotidase: AHTJS_03085; 5'/3'-nucleotidase: AHTJS_05580.
  dCMP => Deoxycytidine. dCMP + H2O <=> Deoxycytidine + Orthophosphate (R01664, EC 3.1.3.5). Catalysed by 5'-nucleotidase: AHTJS_03085; 5'/3'-nucleotidase: AHTJS_05580.
  dCMP <=> dCDP. ATP + dCMP <=> ADP + dCDP (R01665, EC 2.7.4.25). Catalysed by CMP/dCMP kinase: AHTJS_08635.
  dCTP => dUTP. dCTP + H2O <=> dUTP + Ammonia (R02325, EC 3.5.4.13). Catalysed by dCTP deaminase: AHTJS_12395.
  dTMP => Thymidine. dTMP + H2O <=> Thymidine + Orthophosphate (R01569, EC 3.1.3.5). Catalysed by 5'-nucleotidase: AHTJS_03085; 5'/3'-nucleotidase: AHTJS_05580.
  Thymidine <=> Thymine. Thymidine + Orthophosphate <=> Thymine + 2-Deoxy-D-ribose 1-phosphate (R01570, EC 2.4.2.2). Catalysed by purine/pyrimidine-nucleoside phosphorylase: AHTJS_14885.
  dTTP => dTMP. dTTP + H2O <=> dTMP + Diphosphate (R11323, EC 3.6.1.9, 3.6.1.-). Catalysed by nucleoside triphosphate diphosphatase: AHTJS_13220; nucleoside triphosphate pyrophosphatase: AHTJS_03600.
  Adenosine <=> Adenine. Adenosine + Orthophosphate <=> Adenine + alpha-D-Ribose 1-phosphate (R01561, EC 2.4.2.1). Catalysed by purine-nucleoside/S-methyl-5'-thioadenosine phosphorylase / adenosine deaminase: AHTJS_12075; purine/pyrimidine-nucleoside phosphorylase: AHTJS_14885.
  Xanthine => Xanthosine 5'-phosphate. Xanthosine 5'-phosphate + Diphosphate <=> Xanthine + 5-Phospho-alpha-D-ribose 1-diphosphate (R02142, EC 2.4.2.8). Catalysed by hypoxanthine phosphoribosyltransferase: AHTJS_16820.
  Xanthosine 5'-phosphate => Xanthosine. Xanthosine 5'-phosphate + H2O <=> Xanthosine + Orthophosphate (R02719, EC 3.1.3.5). Catalysed by 5'-nucleotidase: AHTJS_03085; 5'/3'-nucleotidase: AHTJS_05580.
  Xanthosine <=> Xanthine. Xanthosine + Orthophosphate <=> Xanthine + alpha-D-Ribose 1-phosphate (R02297, EC 2.4.2.1). Catalysed by purine/pyrimidine-nucleoside phosphorylase: AHTJS_14885.
  ATP => AMP. ATP + H2O <=> AMP + Diphosphate (R00087, EC 3.6.1.9). Catalysed by nucleoside triphosphate diphosphatase: AHTJS_13220.
  GTP => GMP. GTP + H2O <=> GMP + Diphosphate (R00426, EC 3.6.1.9). Catalysed by nucleoside triphosphate diphosphatase: AHTJS_13220.
  UTP => UMP. UTP + H2O <=> UMP + Diphosphate (R00662, EC 3.6.1.9, 3.6.1.-). Catalysed by nucleoside triphosphate diphosphatase: AHTJS_13220; nucleoside triphosphate pyrophosphatase: AHTJS_03600.
  CTP => CMP. CTP + H2O <=> CMP + Diphosphate (R00515, EC 3.6.1.9, 3.6.1.-). Catalysed by nucleoside triphosphate diphosphatase: AHTJS_13220; nucleoside triphosphate pyrophosphatase: AHTJS_03600.
  XTP => Xanthosine 5'-phosphate. XTP + H2O <=> Xanthosine 5'-phosphate + Diphosphate (R02720, EC 3.6.1.66). Catalysed by XTP/dITP diphosphohydrolase: AHTJS_02415.
  dIDP <=> dITP. ATP + dIDP <=> ADP + dITP (R03530, EC 2.7.4.6). Catalysed by nucleoside-diphosphate kinase: AHTJS_02790.
  dITP => 2'-Deoxyinosine 5'-phosphate. dITP + H2O <=> 2'-Deoxyinosine 5'-phosphate + Diphosphate (R03531, EC 3.6.1.66). Catalysed by XTP/dITP diphosphohydrolase: AHTJS_02415.
  2'-Deoxyinosine 5'-phosphate => Deoxyinosine. 2'-Deoxyinosine 5'-phosphate + H2O <=> Deoxyinosine + Orthophosphate (R12958, EC 3.1.3.5). Catalysed by 5'-nucleotidase: AHTJS_03085; 5'/3'-nucleotidase: AHTJS_05580.
  IDP <=> ITP. ATP + IDP <=> ADP + ITP (R00722, EC 2.7.4.6). Catalysed by nucleoside-diphosphate kinase: AHTJS_02790.
  dAMP <=> dADP. ATP + dAMP <=> ADP + dADP (R01547, EC 2.7.4.3). Catalysed by adenylate kinase: AHTJS_10925.
  dAMP => Deoxyadenosine. dAMP + H2O <=> Deoxyadenosine + Orthophosphate (R02088, EC 3.1.3.5). Catalysed by 5'-nucleotidase: AHTJS_03085; 5'/3'-nucleotidase: AHTJS_05580.

[Modules complete in this genome]
  Adenine ribonucleotide biosynthesis, IMP => ADP,ATP (M00049)
  Guanine ribonucleotide biosynthesis, IMP => GDP,GTP (M00050)
  Pyrimidine ribonucleotide biosynthesis, UMP => UDP/UTP,CDP/CTP (M00052)
  Deoxyribonucleotide biosynthesis, ADP/GDP/CDP/UDP => dATP/dGTP/dCTP/dUTP (M00053)
  Pyrimidine deoxyribonucleotide biosynthesis, UDP => dTTP (M00938)
